One subsystem of GCA_013304445.1 (dienerlab/2026_strain_course), a genome-scale metabolic model of an organism or community that the file does not name: 12 reactions and 2 genes.

reaction | equation | compartment | EC | gene rule | PMID
methionine aminotransferase | L-Tyrosine + 4-methylthio 2-oxobutyrate <=> L-Methionine + p-hydroxyphenylpyruvate | cytosol | 2.6.1.1, 2.6.1.57, 2.6.1.5, 2.6.1.27 | JAAITA010000003_1_197 or JAAITA010000007_1_57 | -
2-keto-4-methylthiobutyrate transamination | L-Glutamate + 4-methylthio 2-oxobutyrate <=> 2-Oxoglutarate + L-Methionine | cytosol | 2.6.1.1, 2.6.1.57, 2.6.1.27 | JAAITA010000003_1_197 or JAAITA010000007_1_57 | -
L-Aspartate:2-oxoglutarate aminotransferase | 2-Oxoglutarate + L-Aspartate <=> L-Glutamate + Oxaloacetate | cytosol | 2.6.1.1, 2.6.1.57, 2.6.1.27 | JAAITA010000003_1_197 or JAAITA010000007_1_57 | -
L-Tryptophan:2-oxoglutarate aminotransferase | 2-Oxoglutarate + L-Tryptophan <=> L-Glutamate + Indolepyruvate | cytosol | 2.6.1.1, 2.6.1.57, 2.6.1.27 | JAAITA010000003_1_197 or JAAITA010000007_1_57 | -
L-Phenylalanine:2-oxoglutarate aminotransferase | 2-Oxoglutarate + L-Phenylalanine <=> L-Glutamate + Phenylpyruvate | cytosol | 2.6.1.1, 2.6.1.57, 2.6.1.27 | JAAITA010000003_1_197 or JAAITA010000007_1_57 | -
L-Tyrosine:2-oxoglutarate aminotransferase | 2-Oxoglutarate + L-Tyrosine <=> L-Glutamate + p-hydroxyphenylpyruvate | cytosol | 2.6.1.1, 2.6.1.57, 2.6.1.27 | JAAITA010000003_1_197 or JAAITA010000007_1_57 | -
L-Cysteine:2-oxoglutarate aminotransferase | 2-Oxoglutarate + L-Cysteine <=> L-Glutamate + Mercaptopyruvate | cytosol | 2.6.1.1, 2.6.1.57, 2.6.1.27 | JAAITA010000003_1_197 or JAAITA010000007_1_57 | -
L-Cysteate:2-oxoglutarate aminotransferase | 2-Oxoglutarate + L-Cysteate <=> L-Glutamate + 3-Sulfopyruvate | cytosol | 2.6.1.1, 2.6.1.57, 2.6.1.27 | JAAITA010000003_1_197 or JAAITA010000007_1_57 | -
3-Sulfino-L-alanine:2-oxoglutarate aminotransferase | 2-Oxoglutarate + 3-Sulfinoalanine <=> L-Glutamate + 3-Sulfinopyruvate | cytosol | 2.6.1.1, 2.6.1.57, 2.6.1.27 | JAAITA010000003_1_197 or JAAITA010000007_1_57 | -
5-Hydroxy-L-tryptophan:2-oxoglutarate aminotransferase | 2-Oxoglutarate + 5-Hydroxy-L-tryptophan <=> L-Glutamate + 5-Hydroxyindolepyruvate | cytosol | 2.6.1.1, 2.6.1.57, 2.6.1.27 | JAAITA010000003_1_197 or JAAITA010000007_1_57 | -
L-erythro-4-Hydroxyglutamate:2-oxoglutarate aminotransferase | 2-Oxoglutarate + (2S,4R)-2-amino-4-hydroxypentanedioate <=> L-Glutamate + (2R)-2-hydroxy-4-oxopentanedioate | cytosol | 2.6.1.1, 2.6.1.57, 2.6.1.27 | JAAITA010000003_1_197 or JAAITA010000007_1_57 | -
L-arogenate:2-oxoglutarate aminotransferase | Oxaloacetate + Pretyrosine <=> L-Aspartate + Prephenate | cytosol | 2.6.1.1, 2.6.1.57, 2.6.1.27 | JAAITA010000003_1_197 or JAAITA010000007_1_57 | -

Subsystem: L-tyrosine degradation II